Gut microbiome atlas model msp_0090: Aminoacyl-tRNA biosynthesis
Organism: Alistipes putredinis (metagenomic species pangenome msp_0090)
18 reactions.
The model file names no subsystems; reactions are grouped by the subsystem or pathway that their identifiers have in BiGG, VMH, KEGG or MetaCyc, so a group may be only a fragment of its pathway.

reaction | equation | compartment | EC | gene rule | PMID
rxn06280: L-Tyrosine:tRNA(Tyr) ligase (AMP-forming) | ATP + H+ + L-Tyrosine + tRNA(Tyr) -> PPi + AMP + L-Tyrosyl-tRNA(Tyr) | cytosol | 6.1.1.1 | - | -
rxn06300: L-Alanine:tRNA(Ala) ligase (AMP-forming) | ATP + L-Alanine + H+ + tRNA(Ala) -> PPi + AMP + L-Alanyl-tRNA | cytosol | 6.1.1.7 | - | -
rxn06432: L-Arginine:tRNA(Arg) ligase (AMP-forming) | ATP + L-Arginine + H+ + tRNA(Arg) -> PPi + AMP + L-Arginyl-tRNA | cytosol | 6.1.1.19 | - | -
rxn06434: L-Asparagine:tRNA(Asn) ligase (AMP-forming) | ATP + H+ + L-Asparagine + tRNA(Asn) -> PPi + AMP + Asn-tRNA(Asn) | cytosol | 6.1.1.22 | - | -
rxn06435: L-Cysteine:tRNA(Cys) ligase (AMP-forming) | ATP + H+ + L-Cysteine + tRNA(Cys) -> PPi + AMP + L-Cysteinyl-tRNA(Cys) | cytosol | 6.1.1.16 | - | -
rxn06437: L-Glutamine:tRNA(Gln) ligase (AMP-forming) | ATP + L-Glutamine + H+ + tRNA(Gln) -> PPi + AMP + Gln-tRNA(Gln) | cytosol | 6.1.1.18 | - | -
rxn06438: Glycine:tRNA(Gly) ligase (AMP-forming) | ATP + Glycine + H+ + tRNA(Gly) -> PPi + AMP + Glycyl-tRNA(Gly) | cytosol | 6.1.1.14 | - | -
rxn06439: L-Histidine:tRNA(His) ligase (AMP-forming) | ATP + H+ + L-Histidine + tRNA(His) -> PPi + AMP + L-Histidyl-tRNA(His) | cytosol | 6.1.1.21 | - | -
rxn06440: L-Isoleucine:tRNA(Ile) ligase (AMP-forming) | ATP + H+ + L-Isoleucine + tRNA(Ile) -> PPi + AMP + L-Isoleucyl-tRNA(Ile) | cytosol | 6.1.1.5 | - | -
rxn06441: L-Leucine:tRNA(Leu) ligase (AMP-forming) | ATP + H+ + L-Leucine + tRNA(Leu) -> PPi + AMP + L-Leucyl-tRNA | cytosol | 6.1.1.4 | - | -
rxn06443: L-Methionine:tRNAMet ligase (AMP-forming) | ATP + L-Methionine + H+ + tRNA(Met) -> PPi + AMP + L-Methionyl-tRNA | cytosol | 6.1.1.10 | - | -
rxn06444: L-Phenylalanine:tRNA(Ala) ligase (AMP-forming) | ATP + L-Phenylalanine + H+ + tRNA(Phe) -> PPi + AMP + L-Phenylalanyl-tRNA(Phe) | cytosol | 6.1.1.20 | - | -
rxn06445: L-Proline:tRNA(Pro) ligase (AMP-forming) | ATP + H+ + L-Proline + tRNA(Pro) -> PPi + AMP + L-Prolyl-tRNA(Pro) | cytosol | 6.1.1.15 | - | -
rxn06446: L-Serine:tRNA(Ser) ligase (AMP-forming) | ATP + L-Serine + tRNA(Ser) -> PPi + AMP + L-Seryl-tRNA(Ser) | cytosol | 6.1.1.11 | - | -
rxn06447: L-Threonine:tRNA(Thr) ligase (AMP-forming) | ATP + L-Threonine + tRNA(Thr) -> PPi + AMP + L-Threonyl-tRNA(Thr) | cytosol | 6.1.1.3 | - | -
rxn06448: L-Tryptophan -tRNA(Trp) ligase (AMP-forming) | ATP + L-Tryptophan + H+ + tRNA(Trp) -> PPi + AMP + L-Tryptophanyl-tRNA(Trp) | cytosol | 6.1.1.2 | - | -
rxn06449: L-Valine:tRNAVal ligase (AMP-forming) | ATP + H+ + L-Valine + tRNA(Val) -> PPi + AMP + L-Valyl-tRNA(Val) | cytosol | 6.1.1.9 | - | -
rxn06936: L-Aspartate:tRNA(Asp) ligase (AMP-forming) | ATP + L-Aspartate + H+ + tRNA(Asp) -> PPi + AMP + L-Aspartyl-tRNA(Asp) | cytosol | 6.1.1.12, 6.1.1.23 | - | -